One subsystem of Lactobacillus reuteri strain 105w (Tjmoutinho/Lactobacillus), a genome-scale metabolic model of Limosilactobacillus reuteri: 3 reactions and 4 genes.
The model file names no subsystems; reactions are grouped by the subsystem or pathway that their identifiers have in BiGG, VMH, KEGG or MetaCyc, so a group may be only a fragment of its pathway.

1. 4-hydroxy-5-phenyltetrahydro-1,3-oxazin-2-one:NAD+ oxidoreductase, EC 1.1.1.1
   NAD + 4-Hydroxy-5-phenyltetrahydro-1,3-oxazin-2-one <=> NADH + H+ + 5-Phenyl-1,3-oxazinane-2,4-dione  (cytosol)
   Genes: 1598_._339_._peg_._1747 or 1598_._339_._peg_._296 or 1598_._339_._peg_._596 or 1598_._339_._peg_._842

2. alcophosphamide:NAD+ oxidoreductase, EC 1.1.1.1
   NADH + H+ + Aldophosphamide <=> NAD + Alcophosphamide  (cytosol)
   Genes: 1598_._339_._peg_._1747 or 1598_._339_._peg_._296 or 1598_._339_._peg_._596 or 1598_._339_._peg_._842

3. 2-phenyl-1,3-propanediol monocarbamate:NAD+ oxidoreductase, EC 1.1.1.1
   NAD + 2-Phenyl-1,3-propanediol monocarbamate <=> NADH + H+ + 3-Carbamoyl-2-phenylpropionaldehyde  (cytosol)
   Genes: 1598_._339_._peg_._1747 or 1598_._339_._peg_._296 or 1598_._339_._peg_._596 or 1598_._339_._peg_._842

Subsystem: Drug metabolism - cytochrome P450